# Biosynthesis of cofactors - Marinibacterium sp. SX1
KEGG pathway masx01240
Organism: Marinibacterium sp. SX1 (Prokaryotes > Bacteria > Alphaproteobacteria > Marinibacterium)
Genes are placed on KEGG's reference pathway by orthology. The organism may not use every step.
Only part of this genome's gene assignments is listed here.
Class: Pathway map

Pyrimidine ribonucleotide biosynthesis, UMP => UDP/UTP,CDP/CTP (module M00052, complete in this genome):
1) UMP <=> UDP. ATP + UMP <=> ADP + UDP (R00158, EC 2.7.4.22). Catalysed by uridylate kinase: pyrH (ACK3BB_13330).
2) UDP <=> UTP. ATP + UDP <=> ADP + UTP (R00156, EC 2.7.4.6). Catalysed by nucleoside-diphosphate kinase: ndk (ACK3BB_11100).
3) UTP => CTP. ATP + UTP + Ammonia <=> ADP + Orthophosphate + CTP (R00571, EC 6.3.4.2). Catalysed by CTP synthase: ACK3BB_17770. Alternatively: ATP + UTP + L-Glutamine + H2O <=> ADP + Orthophosphate + CTP + L-Glutamate (R00573, EC 6.3.4.2). Catalysed by CTP synthase: ACK3BB_17770.
4) CTP <=> CDP. ATP + CDP <=> ADP + CTP (R00570, EC 2.7.4.6). Catalysed by nucleoside-diphosphate kinase: ndk.

Adenine ribonucleotide biosynthesis, IMP => ADP,ATP (module M00049, complete in this genome):
1) IMP => N6-(1,2-Dicarboxyethyl)-AMP. Reaction R01135.
2) N6-(1,2-Dicarboxyethyl)-AMP => AMP. N6-(1,2-Dicarboxyethyl)-AMP <=> Fumarate + AMP (R01083, EC 4.3.2.2). Catalysed by adenylosuccinate lyase: purB (ACK3BB_14535).
3) AMP => ADP. Reaction R00127 or R00333.
4) ADP => ATP. ATP + NDP <=> ADP + Nucleoside triphosphate (R00331, EC 2.7.4.6). Catalysed by nucleoside-diphosphate kinase: ndk.

Lipoic acid biosynthesis, plants and bacteria, octanoyl-ACP => dihydrolipoyl-E2/H (module M00881, complete in this genome):
1) Octanoyl-[acp] => [Lipoyl-carrier protein E2]-N6-octanoyl-L-lysine. Reaction R12427.
2) [Lipoyl-carrier protein E2]-N6-octanoyl-L-lysine => Enzyme N6-(dihydrolipoyl)lysine. [Lipoyl-carrier protein E2]-N6-octanoyl-L-lysine + [Fe-S] cluster scaffold protein carrying a [4Fe-4S]2+ cluster + 2 S-Adenosyl-L-methionine + 2 Reduced [2Fe-2S] ferredoxin + 8 H+ <=> Enzyme N6-(dihydrolipoyl)lysine + [Fe-S] cluster scaffold protein + 2 Hydrogen sulfide + 4 Fe2+ + 2 L-Methionine + 2 5'-Deoxyadenosine + 2 Oxidized [2Fe-2S] ferredoxin (R12423, EC 2.8.1.8). Catalysed by lipoyl synthase: lipA (ACK3BB_13580).
3) From the substrate of step 1: Octanoyl-[acp] => [Glycine cleavage system H]-N6-octanoyl-L-lysine. Reaction R12428.
4) [Glycine cleavage system H]-N6-octanoyl-L-lysine => Dihydrolipoylprotein. [Glycine cleavage system H]-N6-octanoyl-L-lysine + [Fe-S] cluster scaffold protein carrying a [4Fe-4S]2+ cluster + 2 S-Adenosyl-L-methionine + 2 Reduced [2Fe-2S] ferredoxin + 8 H+ <=> Dihydrolipoylprotein + [Fe-S] cluster scaffold protein + 2 Hydrogen sulfide + 4 Fe2+ + 2 L-Methionine + 2 5'-Deoxyadenosine + 2 Oxidized [2Fe-2S] ferredoxin (R12424, EC 2.8.1.8). Catalysed by lipoyl synthase: lipA.

Heme biosynthesis, animals and fungi, glycine => heme (module M00868, partly present):
1) Glycine => 5-Aminolevulinate. Succinyl-CoA + Glycine <=> 5-Aminolevulinate + CoA + CO2 (R00830, EC 2.3.1.37). Catalysed by 5-aminolevulinate synthase: hemA (ACK3BB_17210).
2) 5-Aminolevulinate => Porphobilinogen. 2 5-Aminolevulinate <=> Porphobilinogen + 2 H2O (R00036, EC 4.2.1.24). Catalysed by porphobilinogen synthase: hemB (ACK3BB_13950).
3) Porphobilinogen => Hydroxymethylbilane. Reaction R00084.
4) Hydroxymethylbilane => Uroporphyrinogen III. Reaction R03165.
5) Uroporphyrinogen III => Coproporphyrinogen III. Uroporphyrinogen III <=> Coproporphyrinogen III + 4 CO2 (R03197, EC 4.1.1.37). Catalysed by uroporphyrinogen decarboxylase: hemE (ACK3BB_05375).
6) Coproporphyrinogen III => Protoporphyrinogen IX. Coproporphyrinogen III + Oxygen <=> Protoporphyrinogen IX + 2 CO2 + 2 H2O (R03220, EC 1.3.3.3). Catalysed by coproporphyrinogen III oxidase: hemF (ACK3BB_05360).
7) Protoporphyrinogen IX => Protoporphyrin. Reaction R03222.
8) Protoporphyrin => Heme. Reaction R00310.

C1-unit interconversion, prokaryotes (module M00140, partly present):
1) Tetrahydrofolate => 5,10-Methylenetetrahydrofolate. 5,10-Methylenetetrahydrofolate + Glycine + H2O <=> Tetrahydrofolate + L-Serine (R00945, EC 2.1.2.1). Catalysed by glycine hydroxymethyltransferase: glyA (ACK3BB_08640).
2) 5,10-Methylenetetrahydrofolate <=> 5,10-Methenyltetrahydrofolate. 5,10-Methylenetetrahydrofolate + NADP+ <=> 5,10-Methenyltetrahydrofolate + NADPH (R01220, EC 1.5.1.5). Catalysed by methylenetetrahydrofolate dehydrogenase (NADP+) / methenyltetrahydrofolate cyclohydrolase: folD (ACK3BB_22150).
3) 5,10-Methenyltetrahydrofolate <=> 10-Formyltetrahydrofolate. 5,10-Methenyltetrahydrofolate + H2O <=> 10-Formyltetrahydrofolate + H+ (R01655, EC 3.5.4.9). Catalysed by methylenetetrahydrofolate dehydrogenase (NADP+) / methenyltetrahydrofolate cyclohydrolase: folD.
4) 10-Formyltetrahydrofolate => Tetrahydrofolate. Reaction R00943.

Further reactions:
Cobalt-sirohydrochlorin => Cobalt-factor III. Cobalt-sirohydrochlorin + S-Adenosyl-L-methionine <=> Cobalt-factor III + S-Adenosyl-L-homocysteine (R05808, EC 2.1.1.151). Catalysed by precorrin-2/cobalt-factor-2 C20-methyltransferase: cobI (ACK3BB_07510).
Precorrin 2 => Precorrin 3A. S-Adenosyl-L-methionine + Precorrin 2 <=> S-Adenosyl-L-homocysteine + Precorrin 3A + H+ (R03948, EC 2.1.1.130). Catalysed by precorrin-2/cobalt-factor-2 C20-methyltransferase: cobI.
Hydrogenobyrinate a,c diamide => Cob(II)yrinate a,c diamide. Hydrogenobyrinate a,c diamide + Cobalt ion + ATP + H2O <=> Cob(II)yrinate a,c diamide + Orthophosphate + ADP + H+ (R05227, EC 6.6.1.2). Catalysed by cobaltochelatase CobT: cobT (ACK3BB_09885).
L-Glutamate => L-Glutamyl-tRNA(Glu). tRNA(Glu) + L-Glutamate + ATP <=> L-Glutamyl-tRNA(Glu) + Diphosphate + AMP (R05578, EC 6.1.1.17). Catalysed by glutamyl-tRNA synthetase: gltX (ACK3BB_06920), gltX (ACK3BB_15195).
Malonyl-[acp] methyl ester => 3-Ketoglutaryl-[acp] methyl ester. Malonyl-[acp] methyl ester + Malonyl-[acyl-carrier protein] <=> 3-Ketoglutaryl-[acp] methyl ester + CO2 + Acyl-carrier protein (R10115, EC 2.3.1.179, 2.3.1.41). Catalysed by 3-oxoacyl-[acyl-carrier-protein] synthase I: fabB (ACK3BB_19995); 3-oxoacyl-[acyl-carrier-protein] synthase II: fabF (ACK3BB_15605).
Glutaryl-[acp] methyl ester => 3-Ketopimeloyl-[acp] methyl ester. Glutaryl-[acp] methyl ester + Malonyl-[acyl-carrier protein] <=> 3-Ketopimeloyl-[acp] methyl ester + CO2 + Acyl-carrier protein (R10119, EC 2.3.1.179, 2.3.1.41). Catalysed by 3-oxoacyl-[acyl-carrier-protein] synthase I: fabB; 3-oxoacyl-[acyl-carrier-protein] synthase II: fabF.
GTP => 2,5-Diamino-6-(5-phospho-D-ribosylamino)pyrimidin-4(3H)-one. GTP + 4 H2O <=> Formate + 2,5-Diamino-6-(5-phospho-D-ribosylamino)pyrimidin-4(3H)-one + 2 Orthophosphate (R00425, EC 3.5.4.25). Catalysed by 3,4-dihydroxy 2-butanone 4-phosphate synthase / GTP cyclohydrolase II: ribB (ACK3BB_09545).
D-Ribulose 5-phosphate => L-3,4-Dihydroxybutan-2-one 4-phosphate. D-Ribulose 5-phosphate <=> L-3,4-Dihydroxybutan-2-one 4-phosphate + Formate (R07281, EC 4.1.99.12). Catalysed by 3,4-dihydroxy 2-butanone 4-phosphate synthase / GTP cyclohydrolase II: ribB.
2-Polyprenyl-6-hydroxyphenol => 2-Polyprenyl-6-methoxyphenol. 2-Polyprenyl-6-hydroxyphenol + S-Adenosyl-L-methionine <=> 2-Polyprenyl-6-methoxyphenol + S-Adenosyl-L-homocysteine (R08769, EC 2.1.1.222). Catalysed by 2-polyprenyl-6-hydroxyphenyl methylase / 3-demethylubiquinone-9 3-methyltransferase: ubiG (ACK3BB_03465).
3-Demethylubiquinol => Ubiquinol. S-Adenosyl-L-methionine + 3-Demethylubiquinol <=> S-Adenosyl-L-homocysteine + Ubiquinol (R12657, EC 2.1.1.64). Catalysed by 2-polyprenyl-6-hydroxyphenyl methylase / 3-demethylubiquinone-9 3-methyltransferase: ubiG.
Pyridoxine phosphate => Pyridoxal phosphate. Pyridoxine phosphate + Oxygen <=> Hydrogen peroxide + Pyridoxal phosphate (R00278, EC 1.4.3.5). Catalysed by pyridoxamine 5'-phosphate oxidase: pdxH (ACK3BB_15110).
Pantetheine 4'-phosphate => Dephospho-CoA. ATP + Pantetheine 4'-phosphate <=> Diphosphate + Dephospho-CoA (R03035, EC 2.7.7.3). Catalysed by pantetheine-phosphate adenylyltransferase: coaD (ACK3BB_15335).
L-Glutamine => Carbamoyl phosphate. 2 ATP + L-Glutamine + HCO3- + H2O <=> 2 ADP + Orthophosphate + L-Glutamate + Carbamoyl phosphate (R00575, EC 6.3.5.5). Catalysed by carbamoyl-phosphate synthase large subunit: carB (ACK3BB_08425); carbamoyl-phosphate synthase small subunit: carA (ACK3BB_17475).
GTP => (8S)-3',8-Cyclo-7,8-dihydroguanosine 5'-triphosphate. GTP + S-Adenosyl-L-methionine + Reduced acceptor <=> (8S)-3',8-Cyclo-7,8-dihydroguanosine 5'-triphosphate + 5'-Deoxyadenosine + L-Methionine + Acceptor (R09394, EC 4.1.99.22). Catalysed by GTP 3',8-cyclase: moaA (ACK3BB_10065).
Molybdopterin => Adenylated molybdopterin. ATP + Molybdopterin <=> Diphosphate + Adenylated molybdopterin (R09726, EC 2.7.7.75). Catalysed by molybdopterin adenylyltransferase: moaB (ACK3BB_20555).
gamma-L-Glutamyl-L-cysteine => Glutathione. ATP + gamma-L-Glutamyl-L-cysteine + Glycine <=> ADP + Orthophosphate + Glutathione (R00497, EC 6.3.2.3). Catalysed by glutathione synthase: gshB (ACK3BB_00105).
Enzyme N6-(dihydrolipoyl)lysine <=> Enzyme N6-(lipoyl)lysine. Enzyme N6-(dihydrolipoyl)lysine + NAD+ <=> Enzyme N6-(lipoyl)lysine + NADH + H+ (R07618, EC 1.8.1.4). Catalysed by dihydrolipoyl dehydrogenase: lpdA (ACK3BB_15415), lpdA (ACK3BB_20320).
L-Methionine => S-Adenosyl-L-methionine. Orthophosphate + Diphosphate + S-Adenosyl-L-methionine <=> ATP + L-Methionine + H2O (R00177, EC 2.5.1.6). Catalysed by S-adenosylmethionine synthetase: metK (ACK3BB_19930).
Nicotinate => Nicotinate D-ribonucleotide. Nicotinate D-ribonucleotide + Diphosphate + ADP + Orthophosphate <=> Nicotinate + 5-Phospho-alpha-D-ribose 1-diphosphate + ATP + H2O + H+ (R01724, EC 6.3.4.21). Catalysed by nicotinate phosphoribosyltransferase: pncB (ACK3BB_03920).

Modules complete in this genome:
Adenine ribonucleotide biosynthesis, IMP => ADP,ATP (M00049)
Pyrimidine ribonucleotide biosynthesis, UMP => UDP/UTP,CDP/CTP (M00052)
Lipoic acid biosynthesis, plants and bacteria, octanoyl-ACP => dihydrolipoyl-E2/H (M00881)
